# Pyruvate metabolism - Acinetobacter baumannii 1656-2
KEGG pathway abx00620
Organism: Acinetobacter baumannii 1656-2 (Prokaryotes > Bacteria > other Gammaproteobacteria > Acinetobacter)
The steps and any description are KEGG's general ones. This genome's genes are matched to them by orthology.
Class: Metabolism > Carbohydrate metabolism

Pyruvate oxidation, pyruvate => acetyl-CoA (module M00307, complete in this genome):
1) Pyruvate + Thiamin diphosphate => 2-(alpha-Hydroxyethyl)thiamine diphosphate. Pyruvate + Thiamin diphosphate <=> 2-(alpha-Hydroxyethyl)thiamine diphosphate + CO2 (R00014, EC 1.2.4.1). Catalysed by pyruvate dehydrogenase E1 component: ABK1_3576.
2) 2-(alpha-Hydroxyethyl)thiamine diphosphate + Enzyme N6-(lipoyl)lysine <=> [Dihydrolipoyllysine-residue acetyltransferase] S-acetyldihydrolipoyllysine + Thiamin diphosphate (R03270, EC 1.2.4.1). Catalysed by pyruvate dehydrogenase E1 component: ABK1_3576.
3) [Dihydrolipoyllysine-residue acetyltransferase] S-acetyldihydrolipoyllysine <=> Acetyl-CoA + Enzyme N6-(dihydrolipoyl)lysine. Acetyl-CoA + Enzyme N6-(dihydrolipoyl)lysine <=> CoA + [Dihydrolipoyllysine-residue acetyltransferase] S-acetyldihydrolipoyllysine (R02569, EC 2.3.1.12). Catalysed by pyruvate dehydrogenase E2 component (dihydrolipoyllysine-residue acetyltransferase): ABK1_3575, ABK1_2196.
* Alternative to steps 1-3: Pyruvate => Acetyl-CoA. Pyruvate + CoA + NAD+ <=> Acetyl-CoA + CO2 + NADH + H+ (R00209, EC 1.2.1.104). Catalysed by pyruvate dehydrogenase E1 component: ABK1_3576; dihydrolipoyl dehydrogenase: ABK1_3007, ABK1_3237, ABK1_2197; pyruvate dehydrogenase E2 component (dihydrolipoyllysine-residue acetyltransferase): ABK1_3575, ABK1_2196.
4) Enzyme N6-(dihydrolipoyl)lysine <=> Enzyme N6-(lipoyl)lysine. Enzyme N6-(dihydrolipoyl)lysine + NAD+ <=> Enzyme N6-(lipoyl)lysine + NADH + H+ (R07618, EC 1.8.1.4). Catalysed by dihydrolipoyl dehydrogenase: ABK1_3007, ABK1_3237, ABK1_2197.

Phosphate acetyltransferase-acetate kinase pathway, acetyl-CoA => acetate (module M00579, complete in this genome):
1) Acetyl-CoA <=> Acetyl phosphate. Acetyl-CoA + Orthophosphate <=> CoA + Acetyl phosphate (R00230, EC 2.3.1.8). Catalysed by phosphate acetyltransferase: ABK1_0524.
2) Acetyl phosphate <=> Acetate. ATP + Acetate <=> ADP + Acetyl phosphate (R00315, EC 2.7.2.1). Catalysed by acetate kinase: ABK1_0525.

CAM (Crassulacean acid metabolism), dark (module M00168, complete in this genome):
1) Phosphoenolpyruvate + CO2 => Oxaloacetate. Orthophosphate + Oxaloacetate <=> H2O + Phosphoenolpyruvate + CO2 (R00345, EC 4.1.1.31). Catalysed by phosphoenolpyruvate carboxylase: ABK1_3703.
2) Oxaloacetate <=> (S)-Malate. (S)-Malate + NAD+ <=> Oxaloacetate + NADH + H+ (R00342, EC 1.1.1.37). Catalysed by malate dehydrogenase: ABK1_3272.

Further reactions:
* (S)-Malate <=> Pyruvate + CO2. (S)-Malate + NADP+ <=> Pyruvate + CO2 + NADPH + H+ (R00216, EC 1.1.1.40). Catalysed by malate dehydrogenase (oxaloacetate-decarboxylating)(NADP+): ABK1_1584.
* Pyruvate <=> Phosphoenolpyruvate. ATP + Pyruvate + H2O <=> AMP + Phosphoenolpyruvate + Orthophosphate (R00199, EC 2.7.9.2). Catalysed by pyruvate, water dikinase: ABK1_1323.
* Acetate <=> Acetyl adenylate. ATP + Acetate <=> Diphosphate + Acetyl adenylate (R00316, EC 6.2.1.1). Catalysed by acetyl-CoA synthetase: ABK1_0137, ABK1_1342, ABK1_3555.
* Acetyl adenylate <=> Acetyl-CoA. Acetyl adenylate + CoA <=> AMP + Acetyl-CoA (R00236, EC 6.2.1.1). Catalysed by acetyl-CoA synthetase: ABK1_0137, ABK1_1342, ABK1_3555.
* Acetyl-CoA => Acetoacetyl-CoA. 2 Acetyl-CoA <=> CoA + Acetoacetyl-CoA (R00238, EC 2.3.1.9). Catalysed by acetyl-CoA C-acetyltransferase: ABK1_2226, ABK1_3143, ABK1_3153, ABK1_1479.
* Acetyl-CoA => (S)-Malate. (S)-Malate + CoA <=> Acetyl-CoA + H2O + Glyoxylate (R00472, EC 2.3.3.9). Catalysed by malate synthase: ABK1_2086.
* (S)-Malate <=> Pyruvate. (S)-Malate + NAD+ <=> Pyruvate + CO2 + NADH + H+ (R00214, EC 1.1.1.38). Catalysed by malate dehydrogenase (oxaloacetate-decarboxylating): ABK1_0172.
* Acetate <=> Acetyl-CoA. Succinyl-CoA + Acetate <=> Acetyl-CoA + Succinate (R10343, EC 2.8.3.18). Catalysed by succinyl-CoA:acetate CoA-transferase: ABK1_3477.
* Acetyl-CoA => Malonyl-CoA. ATP + Acetyl-CoA + HCO3- <=> ADP + Orthophosphate + Malonyl-CoA (R00742, EC 6.4.1.2). Catalysed by acetyl-CoA carboxylase, biotin carboxylase subunit: ABK1_2601; acetyl-CoA carboxylase carboxyl transferase subunit alpha: ABK1_0648; acetyl-CoA carboxylase carboxyl transferase subunit beta: ABK1_3169; acetyl-CoA carboxylase biotin carboxyl carrier protein: ABK1_2600; acetyl-CoA/propionyl-CoA/long-chain acyl-CoA carboxylase, biotin carboxylase, biotin carboxyl carrier protein: ABK1_1719.
* Acetyl-CoA => alpha-Isopropylmalate. alpha-Isopropylmalate + CoA <=> Acetyl-CoA + 3-Methyl-2-oxobutanoic acid + H2O (R01213, EC 2.3.3.13). Catalysed by 2-isopropylmalate synthase: ABK1_0515.
* Pyruvate <=> (R)-Lactate. (R)-Lactate + Quinone <=> Pyruvate + Hydroquinone (R11591, EC 1.1.5.12). Catalysed by D-lactate dehydrogenase (quinone): ABK1_0108.
* (R)-Lactate <=> Pyruvate. (R)-Lactate + NAD+ <=> Pyruvate + NADH + H+ (R00704, EC 1.1.1.28). Catalysed by D-lactate dehydrogenase (quinone): ABK1_0108.
* Oxaloacetate <=> Phosphoenolpyruvate. GTP + Oxaloacetate <=> GDP + Phosphoenolpyruvate + CO2 (R00431, EC 4.1.1.32). Catalysed by phosphoenolpyruvate carboxykinase (GTP): ABK1_2967.
* Oxaloacetate <=> Phosphoenolpyruvate. ITP + Oxaloacetate <=> IDP + Phosphoenolpyruvate + CO2 (R00726, EC 4.1.1.32). Catalysed by phosphoenolpyruvate carboxykinase (GTP): ABK1_2967.
* (S)-Malate <=> Fumarate. (S)-Malate <=> Fumarate + H2O (R01082, EC 4.2.1.2). Catalysed by fumarate hydratase, class I: ABK1_0523; fumarate hydratase, class II: ABK1_2577.
* (S)-Malate <=> Oxaloacetate. (S)-Malate + FAD <=> Oxaloacetate + FADH2 (R01257, EC 1.1.5.4). Catalysed by malate dehydrogenase (quinone): ABK1_0912.
* (S)-Lactate => Pyruvate. (S)-Lactate + 2 Ferricytochrome c <=> Pyruvate + 2 Ferrocytochrome c + 2 H+ (R00196, EC 1.1.2.3). Catalysed by L-lactate dehydrogenase (cytochrome): ABK1_0107.
* Ethanol <=> Acetaldehyde. Ethanol + NADP+ <=> Acetaldehyde + NADPH + H+ (R00746, EC 1.1.1.2). Catalysed by alcohol/geraniol dehydrogenase (NADP+): ABK1_3688; alcohol dehydrogenase (NADP+): ABK1_2338.
* Acetaldehyde <=> Acetate. Acetaldehyde + NAD+ + H2O <=> Acetate + NADH + H+ (R00710, EC 1.2.1.3). Catalysed by aldehyde dehydrogenase (NAD+): ABK1_2729.
* Acetaldehyde <=> Acetate. Acetaldehyde + NADP+ + H2O <=> Acetate + NADPH + H+ (R00711, EC 1.2.1.-). Catalysed by aldehyde dehydrogenase: ABK1_1436.
* Ethanol <=> Acetaldehyde. Ethanol + NAD+ <=> Acetaldehyde + NADH + H+ (R00754, EC 1.1.1.1). Catalysed by alcohol dehydrogenase: ABK1_3024, ABK1_1489; S-(hydroxymethyl)glutathione dehydrogenase / alcohol dehydrogenase: ABK1_2267; alcohol dehydrogenase: ABK1_1439.
* (R)-S-Lactoylglutathione => (R)-Lactate. (R)-S-Lactoylglutathione + H2O <=> Glutathione + (R)-Lactate (R01736, EC 3.1.2.6). Catalysed by hydroxyacylglutathione hydrolase: ABK1_1295, ABK1_0422.
* Methylglyoxal => (R)-Lactate. (R)-Lactate <=> Methylglyoxal + H2O (R09796, EC 4.2.1.130). Catalysed by D-lactate dehydratase / protein deglycase: ABK1_3067.
* (R)-S-Lactoylglutathione <=> Methylglyoxal. (R)-S-Lactoylglutathione <=> Glutathione + Methylglyoxal (R02530, EC 4.4.1.5). Catalysed by lactoylglutathione lyase: ABK1_2756.

Other genes on the map:
* ABK1_1238: tkrA [K00090; EC 1.1.1.79, 1.1.1.81, 1.1.1.215]

Modules complete in this genome:
* Phosphate acetyltransferase-acetate kinase pathway, acetyl-CoA => acetate (M00579)
* CAM (Crassulacean acid metabolism), dark (M00168)
* Pyruvate oxidation, pyruvate => acetyl-CoA (M00307)
